One subsystem of Kineococcus radiotolerans SRS30216 (ModelSEED/ProjectNotebooks), a genome-scale metabolic model of Kineococcus radiotolerans SRS30216 = ATCC BAA-149: 10 reactions and 10 genes.
The model file names no subsystems; reactions are grouped by the subsystem or pathway that their identifiers have in BiGG, VMH, KEGG or MetaCyc, so a group may be only a fragment of its pathway.

1. N-Acetyl-D-glucosamine-6-phosphate amidohydrolase, EC 3.5.1.25
   H2O + N-Acetyl-D-glucosamine 6-phosphate ⇌ Acetate + D-Glucosamine phosphate  (cytosol)
   Genes: peg_691 or peg_4465

2. D-Glucosamine-6-phosphate ketol-isomerase(deaminating), EC 3.5.99.6
   H2O + D-Glucosamine phosphate → NH3 + D-fructose-6-phosphate  (cytosol)
   Genes: peg_4464 or peg_689

3. D-Glucosamine 1-phosphate 1,6-phosphomutase, EC 5.4.2.10
   D-Glucosamine1-phosphate ⇌ D-Glucosamine phosphate  (cytosol)
   Genes: peg_1871

4. Acetyl-CoA:D-glucosamine-1-phosphate N-acetyltransferase, EC 2.3.1.157
   D-Glucosamine1-phosphate + Acetyl-CoA → N-Acetyl-D-glucosamine1-phosphate + CoA + H+  (cytosol)
   Genes: peg_1046

5. UTP:N-acetyl-alpha-D-glucosamine-1-phosphate uridylyltransferase, EC 2.7.7.23
   N-Acetyl-D-glucosamine1-phosphate + UTP ⇌ PPi + UDP-N-acetylglucosamine  (cytosol)
   Genes: peg_1046

6. UDP-N-acetyl-D-glucosamine 2-epimerase, EC 3.2.1.183, 5.1.3.14
   H2O + UDP-N-acetylglucosamine ⇌ UDP + N-Acetyl-D-mannosamine  (cytosol)
   Genes: peg_622

7. UDP-N-acetyl-D-glucosamine 4-epimerase, EC 5.1.3.2, 5.1.3.7
   UDP-N-acetylglucosamine ⇌ UDP-N-acetyl-D-galactosamine  (cytosol)
   Genes: GAP

8. UDP-N-acetyl-D-glucosamine 2-epimerase, EC 5.1.3.14
   UDP-N-acetylglucosamine ⇌ UDP-N-acetyl-D-mannosamine  (cytosol)
   Genes: peg_622

9. Phosphoenolpyruvate:UDP-N-acetyl-D-glucosamine, EC 2.5.1.7
   UDP-N-acetylglucosamine + Phosphoenolpyruvate ⇌ Phosphate + H+ + UDP-N-acetylglucosamine enolpyruvate  (cytosol)
   Genes: peg_1360

10. UDP-N-acetylmuramate:NADP+ oxidoreductase, EC 1.1.1.158, 1.3.1.98
   NADPH + H+ + UDP-N-acetylglucosamine enolpyruvate → UDP-MurNAc + NADP  (cytosol)
   Genes: peg_1517

Subsystem: Amino sugar and nucleotide sugar metabolism